Rhizobium_leguminosarum_2A1_SEED_model (elenagasl/regolith-fertilization-models): Lipopolysaccharide biosynthesis
Organism: Rhizobium leguminosarum
18 reactions and 11 genes.
The model file names no subsystems; reactions are grouped by the subsystem or pathway that their identifiers have in BiGG, VMH, KEGG or MetaCyc, so a group may be only a fragment of its pathway.

- H2O + Phosphoenolpyruvate + D-Arabinose5-phosphate -> Phosphate + 3-Deoxy-D-manno-octulosonate8-phosphate in the cytosol_0. phosphoenolpyruvate D arabinose 5 phosphate C 1 carboxyvinyltransferase phosphate hydrolysing 2 carboxy 2 oxoethyl forming (EC 2.5.1.55, 4.1.2.16), encoded by fig|384.1066.peg.3786.
- 3-Deoxy-D-manno-octulosonate8-phosphate + H2O -> Phosphate + KDO in the cytosol_0. 3-Deoxy-D-manno-octulosonate-8-phosphate 8-phosphohydrolase (EC 3.1.3.45), encoded by unknown gene.
- CTP + KDO -> PPi + H+ + CMP-KDO in the cytosol_0. CTP:3-deoxy-D-manno-octulosonate cytidylyltransferase (EC 2.7.7.38), encoded by (fig|384.1066.peg.1461 or fig|384.1066.peg.1460) or (fig|384.1066.peg.3773 or fig|384.1066.peg.6214).
- CMP-KDO + KDO-lipid IV(A) -> kdo2-lipid iva + CMP + H+ in the cytosol_0. CMP 3 deoxy D manno oct 2 ulosonate KDO lipid IVA 3 deoxy D manno oct 2 ulosonate transferase (EC 2.4.99.13), encoded by unknown gene.
- kdo2-lipid iva + Dodecanoyl-ACP -> Lauroyl-KDO2-lipid IV(A) + ACP in the cytosol_0. Endotoxin Synthesis (lauroyl transferase) (EC 2.3.1.-, 2.3.1.241), encoded by fig|384.1066.peg.4437.
- Myristoyl-ACP + Lauroyl-KDO2-lipid IV(A) -> ACP + kdo2-lipid a in the cytosol_0. Endotoxin Synthesis (myristoyl transferase) (EC 2.3.1.-), encoded by unknown gene.
- Lipid IV(A) + CMP-KDO -> CMP + H+ + KDO-lipid IV(A) in the cytosol_0. CMP 3 deoxy D manno oct 2 ulosonate lipid IVA 3 deoxy D manno oct 2 ulosonate transferase (EC 2.4.99.12), encoded by unknown gene.
- UDP-N-acetylglucosamine + H+ + HMA -> UDP-3-O-(beta-hydroxymyristoyl)-N-acetylglucosamine + ACP in the cytosol_0. 3 Hydroxytetradecanoly acyl carrier protein UDP N acetyl glucosamine 3 O 3 hydroxytetradecanoyltransferase (EC 2.3.1.129), encoded by fig|384.1066.peg.3778.
- H2O + UDP-3-O-(beta-hydroxymyristoyl)-N-acetylglucosamine <-> Acetate + UDP-3-O-(beta-hydroxymyristoyl)-D-glucosamine in the cytosol_0. UDP 3 O 3R 3 hydroxymyristoyl N acetylglucosamine amidohydrolase (EC 3.5.1.108), encoded by fig|384.1066.peg.4995.
- UDP-3-O-(beta-hydroxymyristoyl)-D-glucosamine + HMA -> UDP-2,3-bis(3-hydroxytetradecanoyl)glucosamine + ACP in the cytosol_0. 3R 3 hydroxymyristoyl acyl carrier protein UDP 3 O 3R 3 hydroxymyristoyl alpha D glucosamine N acetyltransferase (EC 2.3.1.191), encoded by fig|384.1066.peg.3776.
- UDP-2,3-bis(3-hydroxytetradecanoyl)glucosamine + Lipid X <-> UDP + Lipid A disaccharide in the cytosol_0. UDP 2 3 bis3 hydroxytetradecanoylglucosamine 2 3 bis 3 hydroxytetradecanoyl alpha D glucosaminyl 1 phosphate 2 3 bis3 hydroxytetradecanoyl glucosaminyltransferase (EC 2.4.1.182), encoded by fig|384.1066.peg.3780.
- ATP + Lipid A disaccharide <-> ADP + H+ + Lipid IV(A) in the cytosol_0. ATP 2 3 2 3 tetrakis3 hydroxytetradecanoyl D glucosaminyl beta D 1 6 glucosaminyl alpha phosphate 4 O phosphotransferase (EC 2.7.1.130), encoded by fig|384.1066.peg.2354.
- H2O + UDP-2,3-bis(3-hydroxytetradecanoyl)glucosamine -> UMP + 2 H+ + Lipid X in the cytosol_0. UDP 2 3 bis3R 3 hydroxymyristoyl alpha D glucosamine 2 3 bis3R 3 hydroxymyristoyl beta D glucosaminyl 1 phosphate phosphohydrolase (EC 3.6.1.54), encoded by unknown gene.
- Sedoheptulose7-phosphate -> D-Glycero-D-manno-heptose7-phosphate in the cytosol_0. D glycero beta D manno heptose 7 phosphate aldose ketose isomerase (EC 5.3.1.28), encoded by unknown gene.
- ATP + D-Glycero-D-manno-heptose7-phosphate -> ADP + H+ + D-Glycero-D-manno-heptose1-7-bisphosphate in the cytosol_0. ATP D glycero beta D manno heptose 7 phosphate 1 phosphotransferase (EC 2.7.1.167), encoded by unknown gene.
- H2O + D-Glycero-D-manno-heptose1-7-bisphosphate -> D-Glycero-D-manno-heptose1-phosphate + Phosphate in the cytosol_0. D glycero beta D manno heptose 1 7 bisphosphate 7 phosphohydrolase (EC 3.1.3.82), encoded by unknown gene.
- ATP + D-Glycero-D-manno-heptose1-phosphate -> ADP-D-glycero-D-manno-heptose + PPi in the cytosol_0. ATP D glycero beta D manno heptose 1 phosphate adenylyltransferase (EC 2.7.7.70), encoded by unknown gene.
- ADP-D-glycero-D-manno-heptose -> ADP-L-glycero-D-manno-heptose in the cytosol_0. ADP-D-glycero-D-manno-heptose 6-epimerase (EC 5.1.3.20), encoded by unknown gene.